1350 (emmaatlls/git_repository_emma): Glyoxylate Metabolism
Organism: an organism or community that the file does not name
4 reactions and 3 genes.
The model file names no subsystems; reactions are grouped by the subsystem or pathway that their identifiers have in BiGG, VMH, KEGG or MetaCyc, so a group may be only a fragment of its pathway.

1. 4HGLSD, EC 1.2.1.88
   L 4 Hydroxyglutamate semialdehyde + H2O + NAD+ <=> L erythro 4 Hydroxyglutamate + 2 H+ + NADH  (cytosol)
   Genes: PHODBB_02466

2. Glycerate kinase (GLYCK), EC 2.7.1.31
   ATP + (R)-Glycerate => 3-Phospho-D-glycerate + ADP + H+  (cytosol)
   Genes: PHODBB_02654

3. Glycolate dehydrogenase (NAD) (GLYCLTDx), EC 1.1.1.26, 1.1.1.29, 1.1.1.79
   Glyoxylate + H+ + NADH => Glycolate + NAD+  (cytosol)
   Genes: PHODBB_01572

4. Glycolate dehydrogenase (NADP) (GLYCLTDy), EC 1.1.1.79
   Glyoxylate + H+ + NADPH => Glycolate + NADP+  (cytosol)
   Genes: PHODBB_01572